A KEGG organism pathway
Organism: Rhizobium sp. Y9 (Prokaryotes > Bacteria > Alphaproteobacteria > Rhizobium)
Projected from a reference pathway through KEGG orthologs, so not all of it need apply to this organism.
Only part of this genome's gene assignments is listed here. (part 7 of 8)

Further reactions:
- Uroporphyrinogen I <=> Coproporphyrinogen I. Uroporphyrinogen I <=> Coproporphyrinogen I + 4 CO2 (R04972, EC 4.1.1.37). Catalysed by uroporphyrinogen decarboxylase: BLX90_11635.
- Heme <=> Heme O. Heme + H2O + trans,trans-Farnesyl diphosphate <=> Heme O + Diphosphate (R07411, EC 2.5.1.141). Catalysed by heme o synthase: BLX90_02125.
- Heme O <=> Heme A. Heme O + H2O + 2 Acceptor <=> Heme A + 2 Reduced acceptor (R07412, EC 1.17.99.9). Catalysed by heme a synthase: BLX90_04410.
- Hydroxyproline <=> L-1-Pyrroline-3-hydroxy-5-carboxylate. Hydroxyproline + NAD+ <=> L-1-Pyrroline-3-hydroxy-5-carboxylate + NADH + H+ (R03291, EC 1.5.1.2). Catalysed by pyrroline-5-carboxylate reductase: BLX90_08580.
- Hydroxyproline <=> L-1-Pyrroline-3-hydroxy-5-carboxylate. Hydroxyproline + NADP+ <=> L-1-Pyrroline-3-hydroxy-5-carboxylate + NADPH + H+ (R03293, EC 1.5.1.2). Catalysed by pyrroline-5-carboxylate reductase: BLX90_08580.
- alpha-D-Ribose 1-phosphate <=> D-Ribose 5-phosphate (R01057, EC 5.4.2.2, 5.4.2.7). Catalysed by phosphoglucomutase: BLX90_19070; phosphopentomutase: BLX90_12285.
- UMP <=> UTP. UTP + H2O <=> UMP + Diphosphate (R00662, EC 3.6.1.9). Catalysed by nucleoside triphosphate diphosphatase: BLX90_05620.
- UMP <=> Uridine. UMP + H2O <=> Uridine + Orthophosphate (R00963, EC 3.1.3.5). Catalysed by 5'/3'-nucleotidase: BLX90_06345; 5'-nucleotidase / UDP-sugar diphosphatase: BLX90_16785.
- UMP <=> Uracil. UMP + Diphosphate <=> Uracil + 5-Phospho-alpha-D-ribose 1-diphosphate (R00966, EC 2.4.2.9). Catalysed by uracil phosphoribosyltransferase: BLX90_12275.
- Thiamin diphosphate <=> Thiamin triphosphate. Thiamin diphosphate + ADP <=> Thiamin triphosphate + AMP (R11319, EC 2.7.4.3). Catalysed by adenylate kinase: BLX90_07370.
- Inositol 1-phosphate <=> myo-Inositol. Inositol 1-phosphate + H2O <=> myo-Inositol + Orthophosphate (R01185, EC 3.1.3.25). Catalysed by myo-inositol-1(or 4)-monophosphatase: BLX90_01755, BLX90_16675, BLX90_20030, BLX90_20080, BLX90_22025.
- myo-Inositol <=> 2,4,6/3,5-Pentahydroxycyclohexanone. myo-Inositol + NAD+ <=> 2,4,6/3,5-Pentahydroxycyclohexanone + NADH + H+ (R01183, EC 1.1.1.18). Catalysed by myo-inositol 2-dehydrogenase / D-chiro-inositol 1-dehydrogenase: BLX90_14245, BLX90_18770, BLX90_23295.
- 2,4,6/3,5-Pentahydroxycyclohexanone <=> 3D-3,5/4-Trihydroxycyclohexane-1,2-dione. 2,4,6/3,5-Pentahydroxycyclohexanone <=> 3D-3,5/4-Trihydroxycyclohexane-1,2-dione + H2O (R02782, EC 4.2.1.44). Catalysed by inosose dehydratase: BLX90_14445, BLX90_18510.
- 3D-3,5/4-Trihydroxycyclohexane-1,2-dione <=> 5-Deoxy-D-glucuronate. 3D-3,5/4-Trihydroxycyclohexane-1,2-dione + H2O <=> 5-Deoxy-D-glucuronate (R08603, EC 3.7.1.22). Catalysed by 3D-(3,5/4)-trihydroxycyclohexane-1,2-dione acylhydrolase (decyclizing): BLX90_14440.
- 5-Deoxy-D-glucuronate <=> 2-Deoxy-5-keto-D-gluconic acid (R08503, EC 5.3.1.30). Catalysed by 5-deoxy-glucuronate isomerase: BLX90_14450.
- Menaquinone <=> Menaquinol. Menaquinone + H+ + NADH <=> Menaquinol + NAD+ (R02964, EC 1.6.5.2). Catalysed by NAD(P)H dehydrogenase (quinone): BLX90_06455.
- 4-Hydroxybenzoate <=> 3,4-Dihydroxybenzoate. 4-Hydroxybenzoate + Oxygen + NADPH + H+ <=> 3,4-Dihydroxybenzoate + NADP+ + H2O (R01298, EC 1.14.13.2). Catalysed by p-hydroxybenzoate 3-monooxygenase: BLX90_14295.
- 2-Polyprenyl-6-methoxyphenol <=> 2-Polyprenyl-6-methoxy-1,4-benzoquinone. 2-Polyprenyl-6-methoxyphenol + Oxygen <=> 2-Polyprenyl-6-methoxy-1,4-benzoquinone + H2O (R08773, EC 1.14.13.-). Catalysed by 2-octaprenyl-6-methoxyphenol hydroxylase: BLX90_06805.
- 2-Polyprenyl-6-methoxy-1,4-benzoquinone <=> 2-Polyprenyl-3-methyl-6-methoxy-1,4-benzoquinone. 2-Polyprenyl-6-methoxy-1,4-benzoquinone + S-Adenosyl-L-methionine <=> 2-Polyprenyl-3-methyl-6-methoxy-1,4-benzoquinone + S-Adenosyl-L-homocysteine (R08774). Catalysed by demethylmenaquinone methyltransferase / 2-methoxy-6-polyprenyl-1,4-benzoquinol methylase: BLX90_13140.
- Links Ubiquinol and Ubiquinone. 2 Ubiquinol + Oxygen + 4 H+ <=> 2 Ubiquinone + 2 H2O + 4 H+ (R11325, EC 7.1.1.7). Catalysed by cytochrome bd ubiquinol oxidase subunit I: BLX90_19145; cytochrome bd ubiquinol oxidase subunit II: BLX90_19150.
- Links Ubiquinol and Ubiquinone. 2 Ubiquinol + Oxygen + 8 H+ <=> 2 Ubiquinone + 2 H2O + 8 H+ (R11335, EC 7.1.1.3). Catalysed by cytochrome o ubiquinol oxidase subunit II: BLX90_12310; cytochrome o ubiquinol oxidase subunit I: BLX90_12305.
- Carboxynorspermidine <=> Norspermidine. Carboxynorspermidine <=> Norspermidine + CO2 (R09082, EC 4.1.1.96). Catalysed by carboxynorspermidine decarboxylase: BLX90_19520.
- meso-2,6-Diaminoheptanedioate <=> UDP-N-acetylmuramoyl-L-alanyl-gamma-D-glutamyl-meso-2,6-diaminopimelate. ATP + UDP-N-acetylmuramoyl-L-alanyl-D-glutamate + meso-2,6-Diaminoheptanedioate <=> ADP + Orthophosphate + UDP-N-acetylmuramoyl-L-alanyl-gamma-D-glutamyl-meso-2,6-diaminopimelate (R02788, EC 6.3.2.13). Catalysed by UDP-N-acetylmuramoyl-L-alanyl-D-glutamate--2,6-diaminopimelate ligase: BLX90_08095.
- UDP-N-acetylmuramoyl-L-alanyl-gamma-D-glutamyl-meso-2,6-diaminopimelate <=> UDP-N-acetylmuramoyl-L-alanyl-D-glutamyl-6-carboxy-L-lysyl-D-alanyl-D-alanine. ATP + UDP-N-acetylmuramoyl-L-alanyl-gamma-D-glutamyl-meso-2,6-diaminopimelate + D-Alanyl-D-alanine <=> ADP + Orthophosphate + UDP-N-acetylmuramoyl-L-alanyl-D-glutamyl-6-carboxy-L-lysyl-D-alanyl-D-alanine (R04617, EC 6.3.2.10). Catalysed by UDP-N-acetylmuramoyl-tripeptide--D-alanyl-D-alanine ligase: BLX90_08090.
- UDP-N-acetylmuramoyl-L-alanyl-D-glutamyl-6-carboxy-L-lysyl-D-alanyl-D-alanine <=> Undecaprenyl-diphospho-N-acetylmuramoyl-L-alanyl-D-glutamyl-meso-2,6-diaminopimeloyl-D-alanyl-D-alanine. UDP-N-acetylmuramoyl-L-alanyl-D-glutamyl-6-carboxy-L-lysyl-D-alanyl-D-alanine + di-trans,poly-cis-Undecaprenyl phosphate <=> UMP + Undecaprenyl-diphospho-N-acetylmuramoyl-L-alanyl-D-glutamyl-meso-2,6-diaminopimeloyl-D-alanyl-D-alanine (R05630, EC 2.7.8.13). Catalysed by phospho-N-acetylmuramoyl-pentapeptide-transferase: BLX90_08085.
- Undecaprenyl-diphospho-N-acetylmuramoyl-L-alanyl-D-glutamyl-meso-2,6-diaminopimeloyl-D-alanyl-D-alanine <=> Undecaprenyl-diphospho-N-acetylmuramoyl-(N-acetylglucosamine)-L-alanyl-D-glutamyl-meso-2,6-diaminopimeloyl-D-alanyl-D-alanine. Undecaprenyl-diphospho-N-acetylmuramoyl-L-alanyl-D-glutamyl-meso-2,6-diaminopimeloyl-D-alanyl-D-alanine + UDP-N-acetyl-alpha-D-glucosamine <=> Undecaprenyl-diphospho-N-acetylmuramoyl-(N-acetylglucosamine)-L-alanyl-D-glutamyl-meso-2,6-diaminopimeloyl-D-alanyl-D-alanine + UDP (R05032, EC 2.4.1.227). Catalysed by UDP-N-acetylglucosamine--N-acetylmuramyl-(pentapeptide) pyrophosphoryl-undecaprenol N-acetylglucosamine transferase: BLX90_08070.
- UDP-glucose <=> D-Glucose 1-phosphate. UDP-glucose + H2O <=> UMP + D-Glucose 1-phosphate (R00287, EC 3.6.1.9). Catalysed by nucleoside triphosphate diphosphatase: BLX90_05620.
- Sucrose <=> D-Glucose + D-Fructose. Sucrose + H2O <=> D-Fructose + D-Glucose (R00801, EC 3.2.1.20, 3.2.1.26). Catalysed by alpha-glucosidase: BLX90_01255, BLX90_09020; beta-fructofuranosidase: BLX90_03000.
- UDP-glucose <=> Cellulose. UDP-glucose + Cellulose <=> UDP + Cellulose (R02889, EC 2.4.1.12). Catalysed by cellulose synthase (UDP-forming): BLX90_20685.
- Cellobiose <=> D-Glucose. Cellobiose + H2O <=> 2 D-Glucose (R00306, EC 3.2.1.21). Catalysed by beta-glucosidase: BLX90_14580.
- Cellodextrin <=> Cellobiose. Cellodextrin + (n-2) H2O <=> (n-2) D-Glucose + Cellobiose (R02887, EC 3.2.1.21). Catalysed by beta-glucosidase: BLX90_14580.
- beta-D-Glucoside <=> D-Glucose. beta-D-Glucoside + H2O <=> D-Glucose + ROH (R03527, EC 3.2.1.21). Catalysed by beta-glucosidase: BLX90_14580.
- D-Glucuronolactone <=> D-Glucarate. D-Glucuronolactone + NAD+ + 2 H2O <=> D-Glucarate + NADH + H+ (R02957, EC 1.2.1.3). Catalysed by aldehyde dehydrogenase (NAD+): BLX90_20100, BLX90_22385.
- D-Glucarate <=> 5-Dehydro-4-deoxy-D-glucarate. D-Glucarate <=> 5-Dehydro-4-deoxy-D-glucarate + H2O (R02752, EC 4.2.1.40). Catalysed by glucarate dehydratase: BLX90_17780.
- 5-Dehydro-4-deoxy-D-glucarate <=> 2,5-Dioxopentanoate. 5-Dehydro-4-deoxy-D-glucarate <=> 2,5-Dioxopentanoate + H2O + CO2 (R02279, EC 4.2.1.41). Catalysed by 5-dehydro-4-deoxyglucarate dehydratase: BLX90_13965.
- D-Glucarate <=> 2-Dehydro-3-deoxy-D-glucarate. D-Glucarate <=> 2-Dehydro-3-deoxy-D-glucarate + H2O (R08056, EC 4.2.1.40). Catalysed by glucarate dehydratase: BLX90_17780.
- 3-Dehydro-L-gulonate <=> 3-Dehydro-L-gulonate 6-phosphate. 3-Dehydro-L-gulonate + ATP <=> 3-Dehydro-L-gulonate 6-phosphate + ADP (R07127, EC 2.7.1.53). Catalysed by L-xylulokinase: BLX90_18230.
- L-Xylulose <=> L-Xylulose 5-phosphate. ATP + L-Xylulose <=> ADP + L-Xylulose 5-phosphate (R01901, EC 2.7.1.53). Catalysed by L-xylulokinase: BLX90_18230.
- Indole-3-acetaldehyde <=> Indole-3-acetate. Indole-3-acetaldehyde + NAD+ + H2O <=> Indole-3-acetate + NADH + H+ (R02678, EC 1.2.1.3). Catalysed by aldehyde dehydrogenase (NAD+): BLX90_20100, BLX90_22385.
- (Indol-3-yl)acetamide <=> Indole-3-acetate. (Indol-3-yl)acetamide + H2O <=> Indole-3-acetate + Ammonia (R03096, EC 3.5.1.4). Catalysed by amidase: BLX90_18500.
- 3-Oxoadipyl-CoA <=> 3-Oxoadipate. Succinyl-CoA + 3-Oxoadipate <=> Succinate + 3-Oxoadipyl-CoA (R02990, EC 2.8.3.6). Catalysed by 3-oxoadipate CoA-transferase, alpha subunit: BLX90_14280; 3-oxoadipate CoA-transferase, beta subunit: BLX90_14275.
- 3-Hydroxyanthranilate <=> Cinnavalininate. 2 3-Hydroxyanthranilate + 4 Oxygen <=> Cinnavalininate + 2 Superoxide + 2 Hydrogen peroxide + 2 H+ (R02670, EC 1.11.1.21, 1.11.1.6). Catalysed by catalase: BLX90_22080; catalase-peroxidase: BLX90_21555.
- Nicotinate D-ribonucleotide <=> Nicotinate. Nicotinate D-ribonucleotide + Diphosphate + ADP + Orthophosphate <=> Nicotinate + 5-Phospho-alpha-D-ribose 1-diphosphate + ATP + H2O + H+ (R01724, EC 6.3.4.21). Catalysed by nicotinate phosphoribosyltransferase: BLX90_12625.
- Nicotinate <=> Nicotinamide. Nicotinamide + H2O <=> Nicotinate + Ammonia (R01268, EC 3.5.1.19). Catalysed by nicotinamidase/pyrazinamidase: BLX90_07945.
- Nicotinate D-ribonucleotide <=> Deamino-NAD+. Deamino-NAD+ + H2O <=> AMP + Nicotinate D-ribonucleotide (R03004, EC 3.6.1.22, 3.6.1.9). Catalysed by NAD+ diphosphatase: BLX90_12105; nucleoside triphosphate diphosphatase: BLX90_05620.
- Nicotinate D-ribonucleotide <=> Nicotinate D-ribonucleoside. Nicotinate D-ribonucleotide + H2O <=> Nicotinate D-ribonucleoside + Orthophosphate (R03346, EC 3.1.3.5). Catalysed by 5'/3'-nucleotidase: BLX90_06345; 5'-nucleotidase / UDP-sugar diphosphatase: BLX90_16785.
- Nicotinate D-ribonucleoside <=> Nicotinate. Nicotinate D-ribonucleoside + Orthophosphate <=> Nicotinate + alpha-D-Ribose 1-phosphate + H+ (R02295, EC 2.4.2.1). Catalysed by purine-nucleoside phosphorylase: BLX90_12255.
- NAD+ <=> NADP+. ATP + NAD+ <=> ADP + NADP+ (R00104, EC 2.7.1.23). Catalysed by NAD+ kinase: BLX90_04885.
- NAD+ <=> NADP+. NADPH + NAD+ <=> NADP+ + NADH (R00112, EC 1.6.1.1). Catalysed by NAD(P) transhydrogenase: BLX90_06150.
- NAD+ <=> NADP+. NADPH + NAD+ + H+ <=> NADP+ + NADH + H+ (R13176, EC 7.1.1.1). Catalysed by proton-translocating NAD(P)+ transhydrogenase subunit alpha: BLX90_09940; proton-translocating NAD(P)+ transhydrogenase subunit beta: pntB (BLX90_09945).
- dGDP <=> dGTP. dGTP + Pyruvate <=> dGDP + Phosphoenolpyruvate (R01858, EC 2.7.1.40). Catalysed by pyruvate kinase: BLX90_16745.
- dGDP <=> dGMP. ATP + dGMP <=> ADP + dGDP (R02090, EC 2.7.4.8). Catalysed by guanylate kinase: BLX90_03765.
- dCDP <=> dCMP. ATP + dCMP <=> ADP + dCDP (R01665, EC 2.7.4.25). Catalysed by CMP/dCMP kinase: BLX90_19215.
- Links Enzyme N6-(lipoyl)lysine + 4-Methyl-2-oxopentanoate and [Dihydrolipoyllysine-residue (2-methylpropanoyl)transferase] S-(3-methylbutanoyl)dihydrolipoyllysine. 4-Methyl-2-oxopentanoate + Enzyme N6-(lipoyl)lysine <=> [Dihydrolipoyllysine-residue (2-methylpropanoyl)transferase] S-(3-methylbutanoyl)dihydrolipoyllysine + CO2 (R01702, EC 1.2.4.4). Catalysed by 2-oxoisovalerate dehydrogenase E1 component subunit alpha: BLX90_15660; 2-oxoisovalerate dehydrogenase E1 component subunit beta: BLX90_15655.
- L-Alanine <=> L-Aspartate. L-Aspartate <=> L-Alanine + CO2 (R00397, EC 4.1.1.12). Catalysed by aspartate 4-decarboxylase: BLX90_17240.
- L-Alanine <=> D-Alanine (R00401, EC 5.1.1.1). Catalysed by alanine racemase: BLX90_03670, BLX90_20760.
- 2,3-Dihydroxytoluene <=> 2-Hydroxy-6-keto-2,4-heptadienoate. 2,3-Dihydroxytoluene + Oxygen <=> 2-Hydroxy-6-keto-2,4-heptadienoate (R04089, EC 1.13.11.2). Catalysed by catechol 2,3-dioxygenase: BLX90_02295, BLX90_02800.
- Formate <=> CO2. Formate + NAD+ <=> H+ + CO2 + NADH (R00519, EC 1.17.1.9). Catalysed by formate dehydrogenase major subunit: BLX90_21935; formate dehydrogenase subunit delta: BLX90_21940.
- Formate <=> Oxalate. Oxalate <=> Formate + CO2 (R00522, EC 4.1.1.2). Catalysed by oxalate decarboxylase: BLX90_22335.
- 4-Guanidinobutanamide <=> 4-Guanidinobutanoate. 4-Guanidinobutanamide + H2O <=> 4-Guanidinobutanoate + Ammonia (R03180, EC 3.5.1.4). Catalysed by amidase: BLX90_18500.
- D-Arginine <=> 5-Guanidino-2-oxopentanoate. D-Arginine + 2-Oxo acid <=> 5-Guanidino-2-oxopentanoate + D-Amino acid (R02924, EC 2.6.1.21). Catalysed by D-alanine transaminase: BLX90_10025.
- Indole <=> L-Tryptophan. L-Serine + Indole <=> L-Tryptophan + H2O (R00674, EC 4.2.1.20). Catalysed by tryptophan synthase alpha chain: BLX90_11730; tryptophan synthase beta chain: BLX90_11725.
- 3-Dehydroshikimate <=> Shikimate. Shikimate + PQQ <=> 3-Dehydroshikimate + PQQH2 (R02415, EC 1.1.5.8). Catalysed by quinate dehydrogenase (quinone): BLX90_20420.
- 3-Dehydroshikimate <=> Shikimate. Shikimate + NAD+ <=> 3-Dehydroshikimate + NADH + H+ (R06847, EC 1.1.1.24). Catalysed by quinate/shikimate dehydrogenase (NAD+): BLX90_14350.
- Pyridoxal phosphate <=> Pyridoxamine phosphate. Pyridoxamine phosphate + H2O + Oxygen <=> Pyridoxal phosphate + Ammonia + Hydrogen peroxide (R00277, EC 1.4.3.5). Catalysed by pyridoxamine 5'-phosphate oxidase: BLX90_02080.
- Pyridoxamine phosphate <=> Pyridoxamine. ATP + Pyridoxamine <=> ADP + Pyridoxamine phosphate (R02493, EC 2.7.1.35). Catalysed by pyridoxine kinase: BLX90_09915.
- D-Gluconic acid <=> D-Glucono-1,5-lactone. D-Glucono-1,5-lactone + H2O <=> D-Gluconic acid (R01519, EC 3.1.1.17). Catalysed by gluconolactonase: BLX90_13495, BLX90_18855.
- D-Glucono-1,5-lactone <=> D-Glucose. D-Glucose + Ubiquinone <=> D-Glucono-1,5-lactone + Ubiquinol (R06620, EC 1.1.5.2). Catalysed by quinoprotein glucose dehydrogenase: BLX90_19360.
- D-Gluconic acid <=> 6-Phospho-D-gluconate. ATP + D-Gluconic acid <=> ADP + 6-Phospho-D-gluconate (R01737, EC 2.7.1.12). Catalysed by gluconokinase: BLX90_12555.
- 2-Dehydro-3-deoxy-D-gluconate <=> (4S)-4,6-Dihydroxy-2,5-dioxohexanoate. 2-Dehydro-3-deoxy-D-gluconate + NAD+ <=> (4S)-4,6-Dihydroxy-2,5-dioxohexanoate + NADH + H+ (R01542, EC 1.1.1.127). Catalysed by 2-dehydro-3-deoxy-D-gluconate 5-dehydrogenase: BLX90_13970.
- O-Phospho-L-serine <=> L-Cysteine. O-Phospho-L-serine + Hydrogen sulfide <=> L-Cysteine + Orthophosphate (R07274, EC 2.5.1.47). Catalysed by cysteine synthase: BLX90_04290, BLX90_13100, BLX90_15010.
- Thymine <=> Thymidine. Thymidine + Orthophosphate <=> Thymine + 2-Deoxy-D-ribose 1-phosphate (R01570, EC 2.4.2.4). Catalysed by thymidine phosphorylase: BLX90_12265.
- Thymidine <=> dTMP. ATP + Thymidine <=> ADP + dTMP (R01567, EC 2.7.1.21). Catalysed by thymidine kinase: BLX90_08955.
- dTTP <=> dTMP. dTTP + H2O <=> dTMP + Diphosphate (R11323, EC 3.6.1.9). Catalysed by nucleoside triphosphate diphosphatase: BLX90_05620.
- Thymidine <=> dTMP. dTMP + H2O <=> Thymidine + Orthophosphate (R01569, EC 3.1.3.5, 3.1.3.89). Catalysed by 5'/3'-nucleotidase: BLX90_06345; 5'-nucleotidase: BLX90_03535; 5'-nucleotidase / UDP-sugar diphosphatase: BLX90_16785.
- 7,8-Diaminononanoate <=> 8-Amino-7-(carboxyamino)nonanoate. 7,8-Diaminononanoate + CO2 <=> 8-Amino-7-(carboxyamino)nonanoate (R12933, EC 6.3.3.3). Catalysed by dethiobiotin synthetase: BLX90_18715.
- 3-Hydroxypimeloyl-CoA <=> 3-Oxopimeloyl-CoA. 3-Hydroxypimeloyl-CoA + NAD+ <=> 3-Oxopimeloyl-CoA + NADH + H+ (R05305, EC 1.1.1.35). Catalysed by 3-hydroxyacyl-CoA dehydrogenase / enoyl-CoA hydratase / 3-hydroxybutyryl-CoA epimerase: BLX90_00760.
- Biotin <=> Biotinyl-5'-AMP. ATP + Biotin <=> Diphosphate + Biotinyl-5'-AMP (R01074, EC 6.3.4.15). Catalysed by BirA family transcriptional regulator, biotin operon repressor / biotin---[acetyl-CoA-carboxylase] ligase: BLX90_04600.
- Biotinyl-5'-AMP <=> Holo-[carboxylase]. Biotinyl-5'-AMP + Apo-[carboxylase] <=> AMP + Holo-[carboxylase] (R05145, EC 6.3.4.15). Catalysed by BirA family transcriptional regulator, biotin operon repressor / biotin---[acetyl-CoA-carboxylase] ligase: BLX90_04600.
- (S)-Allantoin <=> (R)(-)-Allantoin (R03925, EC 5.1.99.3). Catalysed by allantoin racemase: BLX90_13635, BLX90_21915.
- (S)-Ureidoglycine <=> (S)-Ureidoglycolate. (S)-Ureidoglycine + H2O <=> (S)-Ureidoglycolate + Ammonia (R05554, EC 3.5.3.26). Catalysed by (S)-ureidoglycine aminohydrolase: BLX90_14215.
- (S)-Ureidoglycolate <=> Urea. (S)-Ureidoglycolate <=> Glyoxylate + Urea (R00776, EC 4.3.2.3). Catalysed by ureidoglycolate lyase: BLX90_09155.
- Urea <=> HCO3-. Urea + 2 H2O <=> HCO3- + 2 Ammonia (R13420, EC 3.5.1.5). Catalysed by urease subunit alpha: BLX90_09470; urease subunit beta: BLX90_09490; urease subunit gamma: BLX90_09500.
- HCO3- <=> CO2. HCO3- + H+ <=> CO2 + H2O (R10092, EC 4.2.1.1). Catalysed by carbonic anhydrase: BLX90_09920.
- Starch <=> Dextrin. Starch <=> Dextrin + Maltose (R02112, EC 3.2.1.1). Catalysed by alpha-amylase: BLX90_18030.
- Maltodextrin <=> Maltose. Maltodextrin + H2O <=> Maltose (R11262, EC 3.2.1.1). Catalysed by alpha-amylase: BLX90_18030.
- Maltose <=> D-Glucose. Maltose + H2O <=> 2 D-Glucose (R00028, EC 3.2.1.20). Catalysed by alpha-glucosidase: BLX90_01255, BLX90_09020.
- 4a-Hydroxytetrahydrobiopterin <=> Dihydrobiopterin. 4a-Hydroxytetrahydrobiopterin <=> Dihydrobiopterin + H2O (R04734, EC 4.2.1.96). Catalysed by 4a-hydroxytetrahydrobiopterin dehydratase: BLX90_10865.
- Tetrahydrobiopterin <=> 7,8-Dihydrobiopterin. Tetrahydrobiopterin + NADP+ <=> 7,8-Dihydrobiopterin + NADPH + H+ (R11765, EC 1.5.1.3). Catalysed by dihydrofolate reductase: BLX90_07855.
- L-Ornithine <=> L-Proline. L-Ornithine <=> L-Proline + Ammonia (R00671, EC 4.3.1.12). Catalysed by ornithine cyclodeaminase: BLX90_18760.
- Naringenin <=> Naringenin 7-O-beta-D-glucoside. Naringenin 7-O-beta-D-glucoside + H2O <=> Naringenin + beta-D-Glucose (R13081, EC 3.2.1.21). Catalysed by beta-glucosidase: BLX90_14580.
- (2R)-3-Sulfolactate <=> 3-Sulfopyruvate. (2R)-3-Sulfolactate + NADP+ <=> 3-Sulfopyruvate + NADPH + H+ (R07137, EC 1.1.1.338). Catalysed by (2R)-3-sulfolactate dehydrogenase (NADP+): BLX90_12410.
- (S)-4-Hydroxymandelonitrile <=> Dhurrin. Dhurrin + H2O <=> (S)-4-Hydroxymandelonitrile + beta-D-Glucose (R10035, EC 3.2.1.21). Catalysed by beta-glucosidase: BLX90_14580.
- Reduced FMN <=> FMN. Reduced FMN + NADP+ <=> FMN + NADPH + H+ (R05706, EC 1.5.1.38). Catalysed by FMN reductase: BLX90_15105.
- Reduced FMN <=> Dimethylbenzimidazole. Reduced FMN + Oxygen <=> Dimethylbenzimidazole + D-Erythrose 4-phosphate + H2O (R09083, EC 1.13.11.79). Catalysed by 5,6-dimethylbenzimidazole synthase: BLX90_06120.
- Reduced FMN <=> Prenylated FMNH2. Dimethylallyl phosphate + Reduced FMN <=> Prenylated FMNH2 + Orthophosphate (R11225, EC 2.5.1.129). Catalysed by flavin prenyltransferase: BLX90_23875.
- Formaldehyde <=> Formate. Formaldehyde + NAD+ + H2O <=> Formate + NADH + H+ (R00604, EC 1.2.1.46). Catalysed by glutathione-independent formaldehyde dehydrogenase: BLX90_05745.
- S-(Hydroxymethyl)glutathione <=> S-Formylglutathione. S-(Hydroxymethyl)glutathione + NAD+ <=> S-Formylglutathione + NADH + H+ (R06983, EC 1.1.1.284). Catalysed by S-(hydroxymethyl)glutathione dehydrogenase / alcohol dehydrogenase: BLX90_06205.
- S-Formylglutathione <=> Formate. S-Formylglutathione + H2O <=> Formate + Glutathione (R00527, EC 3.1.2.12). Catalysed by S-formylglutathione hydrolase: BLX90_05500.
- D-Galacturonate <=> D-Galactaro-1,5-lactone. D-Galacturonate + NAD+ <=> D-Galactaro-1,5-lactone + NADH + H+ (R10841, EC 1.1.1.203). Catalysed by uronate dehydrogenase: BLX90_13980, BLX90_20230.
- D-Galactaro-1,5-lactone <=> D-Galactaro-1,4-lactone (R10846, EC 5.4.1.4). Catalysed by D-galactarolactone isomerase: BLX90_13955.
- D-Galactaro-1,4-lactone <=> 5-Dehydro-4-deoxy-D-glucarate (R10847, EC 5.5.1.27). Catalysed by D-galactarolactone cycloisomerase: BLX90_13960.
- Molybdoenzyme molybdenum cofactor <=> Guanylyl molybdenum cofactor. Molybdoenzyme molybdenum cofactor + GTP <=> Guanylyl molybdenum cofactor + Diphosphate (R11581, EC 2.7.7.77). Catalysed by molybdenum cofactor guanylyltransferase: BLX90_06325.
- Ureidoacrylate <=> Aminoacrylate. Ureidoacrylate + H2O <=> Aminoacrylate + Carbamate (R09980, EC 3.5.1.110). Catalysed by ureidoacrylate peracid hydrolase: BLX90_09970.
- 5-Oxoproline <=> L-Glutamate. ATP + 5-Oxoproline + 2 H2O <=> ADP + Orthophosphate + L-Glutamate (R00251, EC 3.5.2.9). Catalysed by 5-oxoprolinase (ATP-hydrolysing) subunit A: BLX90_18050, BLX90_19625; 5-oxoprolinase (ATP-hydrolysing) subunit C: BLX90_19620.
- Propanoate <=> Propanoyl-CoA. ATP + Propanoate + CoA <=> AMP + Diphosphate + Propanoyl-CoA (R00925, EC 6.2.1.1). Catalysed by acetyl-CoA synthetase: BLX90_11190.
- myo-Inositol 4-phosphate <=> myo-Inositol. myo-Inositol 4-phosphate + H2O <=> myo-Inositol + Orthophosphate (R01186, EC 3.1.3.25). Catalysed by myo-inositol-1(or 4)-monophosphatase: BLX90_01755, BLX90_16675, BLX90_20030, BLX90_20080, BLX90_22025.
- 4-Aminobutyraldehyde <=> 4-Aminobutanoate. 4-Aminobutyraldehyde + NADP+ + H2O <=> 4-Aminobutanoate + NADPH + H+ (R01986, EC 1.2.1.3). Catalysed by aldehyde dehydrogenase (NAD+): BLX90_20100, BLX90_22385.
- 4-Aminobutyraldehyde <=> 4-Aminobutanoate. 4-Aminobutyraldehyde + NAD+ + H2O <=> 4-Aminobutanoate + NADH + H+ (R02549, EC 1.2.1.3). Catalysed by aldehyde dehydrogenase (NAD+): BLX90_20100, BLX90_22385.
- Putrescine <=> 4-Aminobutyraldehyde. Putrescine + Pyruvate <=> 4-Aminobutyraldehyde + L-Alanine (R08714, EC 2.6.1.113). Catalysed by putrescine---pyruvate transaminase: BLX90_03295.
- Carboxyspermidine <=> Spermidine. Carboxyspermidine <=> Spermidine + CO2 (R09081, EC 4.1.1.96). Catalysed by carboxynorspermidine decarboxylase: BLX90_19520.
- 3,4-Dihydroxymandelaldehyde <=> 3,4-Dihydroxyphenylethyleneglycol. 3,4-Dihydroxyphenylethyleneglycol + NAD+ <=> 3,4-Dihydroxymandelaldehyde + NADH + H+ (R04880, EC 1.1.1.1). Catalysed by alcohol dehydrogenase: BLX90_08310; S-(hydroxymethyl)glutathione dehydrogenase / alcohol dehydrogenase: BLX90_06205; alcohol dehydrogenase, propanol-preferring: BLX90_01400.
- Creatinine <=> Creatine. Creatinine + H2O <=> Creatine (R01884, EC 3.5.2.10). Catalysed by creatinine amidohydrolase: BLX90_14475.
- Creatinine <=> N-Methylhydantoin. Creatinine + H2O <=> N-Methylhydantoin + Ammonia (R02922, EC 3.5.4.21). Catalysed by cytosine/creatinine deaminase: BLX90_19780.
- L-Glutamate 5-semialdehyde <=> L-Glutamate. L-Glutamate 5-semialdehyde + NAD+ + H2O <=> L-Glutamate + NADH + H+ (R00245, EC 1.2.1.88). Catalysed by RHH-type transcriptional regulator, proline utilization regulon repressor / proline dehydrogenase / delta 1-pyrroline-5-carboxylate dehydrogenase: putA.
- 3'-Phosphoadenylyl sulfate <=> Adenylyl sulfate. 3'-Phosphoadenylyl sulfate + H2O <=> Adenylyl sulfate + Orthophosphate (R00508, EC 3.1.3.7). Catalysed by 3'(2'), 5'-bisphosphate nucleotidase: BLX90_09605.
- Parapyruvate <=> Pyruvate. Parapyruvate <=> 2 Pyruvate (R00008, EC 4.1.3.17). Catalysed by 4-hydroxy-4-methyl-2-oxoglutarate aldolase: BLX90_15290, BLX90_19665.
- D-Galactose <=> D-Galactono-1,4-lactone. D-Galactose + NAD+ <=> D-Galactono-1,4-lactone + NADH + H+ (R01094, EC 1.1.1.48). Catalysed by D-galactose 1-dehydrogenase: BLX90_03820; galactose dehydrogenase: BLX90_01820.
- D-Galactose <=> D-Galactono-1,4-lactone. D-Galactose + NADP+ <=> D-Galactono-1,4-lactone + NADPH + H+ (R01097, EC 1.1.1.120, 1.1.1.48). Catalysed by D-galactose 1-dehydrogenase: BLX90_03820; galactose dehydrogenase: BLX90_01820.
- Arabinan <=> L-Arabinose. Arabinan + H2O <=> Arabinan + L-Arabinose (R01762, EC 3.2.1.55). Catalysed by alpha-L-arabinofuranosidase: BLX90_13775.
- Raffinose <=> Sucrose. Raffinose + H2O <=> D-Galactose + Sucrose (R01103, EC 3.2.1.22). Catalysed by alpha-galactosidase: BLX90_21705, BLX90_21730.
- Raffinose <=> Melibiose. Raffinose + H2O <=> Melibiose + D-Fructose (R02410, EC 3.2.1.26). Catalysed by beta-fructofuranosidase: BLX90_03000.
- Melibiose <=> D-Glucose. Melibiose + H2O <=> D-Galactose + D-Glucose (R01101, EC 3.2.1.22). Catalysed by alpha-galactosidase: BLX90_21705, BLX90_21730.
- Stachyose <=> D-Gal alpha 1->6D-Gal alpha 1->6D-Glucose. Stachyose + H2O <=> D-Gal alpha 1->6D-Gal alpha 1->6D-Glucose + D-Fructose (R03635, EC 3.2.1.26). Catalysed by beta-fructofuranosidase: BLX90_03000.
- D-Gal alpha 1->6D-Gal alpha 1->6D-Glucose <=> D-Galactose. D-Gal alpha 1->6D-Gal alpha 1->6D-Glucose + H2O <=> D-Galactose + Melibiose (R05549, EC 3.2.1.22). Catalysed by alpha-galactosidase: BLX90_21705, BLX90_21730.
- Raffinose <=> Stachyose. Stachyose + H2O <=> Raffinose + D-Galactose (R03634, EC 3.2.1.22). Catalysed by alpha-galactosidase: BLX90_21705, BLX90_21730.
- sn-Glycerol 3-phosphate <=> Glycerone phosphate. sn-Glycerol 3-phosphate + NAD+ <=> Glycerone phosphate + NADH + H+ (R00842, EC 1.1.1.94). Catalysed by glycerol-3-phosphate dehydrogenase (NAD(P)+): BLX90_10730.
- sn-Glycerol 3-phosphate <=> Glycerone phosphate. sn-Glycerol 3-phosphate + NADP+ <=> Glycerone phosphate + NADPH + H+ (R00844, EC 1.1.1.94). Catalysed by glycerol-3-phosphate dehydrogenase (NAD(P)+): BLX90_10730.
- sn-Glycerol 3-phosphate <=> Glycerol. ATP + Glycerol <=> ADP + sn-Glycerol 3-phosphate (R00847, EC 2.7.1.30). Catalysed by glycerol kinase: BLX90_15255, BLX90_18150.
- sn-Glycerol 3-phosphate <=> Glycerone phosphate. sn-Glycerol 3-phosphate + FAD <=> Glycerone phosphate + FADH2 (R00848, EC 1.1.5.3). Catalysed by glycerol-3-phosphate dehydrogenase: BLX90_15265, BLX90_16100, BLX90_18115, BLX90_18220.
- sn-Glycerol 3-phosphate <=> 1-Acyl-sn-glycerol 3-phosphate. Acyl phosphate + sn-Glycerol 3-phosphate <=> 1-Acyl-sn-glycerol 3-phosphate + Orthophosphate (R12241, EC 2.3.1.275). Catalysed by acyl phosphate:glycerol-3-phosphate acyltransferase: BLX90_04700.
- 1,2-Diacyl-sn-glycerol <=> Phosphatidate. ATP + 1,2-Diacyl-sn-glycerol <=> ADP + Phosphatidate (R02240, EC 2.7.1.107). Catalysed by diacylglycerol kinase (ATP): BLX90_07255.
- N-Acetyl-D-glucosamine 6-phosphate <=> D-Glucosamine 6-phosphate. N-Acetyl-D-glucosamine 6-phosphate + H2O <=> D-Glucosamine 6-phosphate + Acetate (R02059, EC 3.5.1.25). Catalysed by N-acetylglucosamine-6-phosphate deacetylase: BLX90_10525.
- Lactosylceramide <=> Globotriaosylceramide. H2O + Globotriaosylceramide <=> D-Galactose + Lactosylceramide (R05961, EC 3.2.1.22). Catalysed by alpha-galactosidase: BLX90_21705, BLX90_21730.
- Globotriaosylceramide <=> Globoside. H2O + Globoside <=> N-Acetyl-D-galactosamine + Globotriaosylceramide (R05963, EC 3.2.1.52). Catalysed by hexosaminidase: BLX90_10470.
- GM3 <=> GM2. GM2 + H2O <=> GM3 + N-Acetyl-D-galactosamine (R06004, EC 3.2.1.52). Catalysed by hexosaminidase: BLX90_10470.
- 5-Dehydro-4-deoxy-D-glucuronate <=> (4S)-4,6-Dihydroxy-2,5-dioxohexanoate (R04383, EC 5.3.1.17). Catalysed by 4-deoxy-L-threo-5-hexosulose-uronate ketol-isomerase: BLX90_13975.
- 4-Deoxy-L-threo-hex-4-enopyranuronate <=> 5-Dehydro-4-deoxy-D-glucuronate (R13196, EC 4.2.99.25). Catalysed by unsaturated pyranuronate lyase: BLX90_13990.
- CDP-diacylglycerol <=> Phosphatidylglycerophosphate. CDP-diacylglycerol + sn-Glycerol 3-phosphate <=> CMP + Phosphatidylglycerophosphate (R01801, EC 2.7.8.5). Catalysed by CDP-diacylglycerol---glycerol-3-phosphate 3-phosphatidyltransferase: BLX90_03895.
- Cardiolipin <=> Phosphatidylglycerol. 2 Phosphatidylglycerol <=> Cardiolipin + Glycerol (R07390, EC 2.7.8.-). Catalysed by cardiolipin synthase A/B: BLX90_09910.
- D-Glucose 6-phosphate <=> D-Glucose. ATP + D-Glucose <=> ADP + D-Glucose 6-phosphate (R00299, EC 2.7.1.2). Catalysed by glucokinase: BLX90_12505.
- D-Glucose 6-phosphate <=> D-Fructose 6-phosphate (R00771, EC 5.3.1.9). Catalysed by glucose-6-phosphate isomerase: BLX90_00400.
- D-Ornithine <=> 5-Amino-2-oxopentanoic acid. D-Ornithine + 2-Oxo acid <=> 5-Amino-2-oxopentanoic acid + D-Amino acid (R02459, EC 2.6.1.21). Catalysed by D-alanine transaminase: BLX90_10025.
- Lactosylceramide sulfate <=> Gangliotriaosylceramide-II3 sulfate. Gangliotriaosylceramide-II3 sulfate + H2O <=> Lactosylceramide sulfate + N-Acetyl-D-galactosamine (R12963, EC 3.2.1.52). Catalysed by hexosaminidase: BLX90_10470.
- Glutathione <=> Cys-Gly. Glutathione + H2O <=> Cys-Gly + L-Glutamate (R00494, EC 3.4.19.13). Catalysed by gamma-glutamyltranspeptidase / glutathione hydrolase: BLX90_17165, BLX90_22015.
- Cys-Gly <=> Glycine + L-Cysteine. Cys-Gly + H2O <=> L-Cysteine + Glycine (R00899, EC 3.4.11.1, 3.4.11.2). Catalysed by leucyl aminopeptidase: BLX90_03805, BLX90_12630; aminopeptidase N: BLX90_03215.
- Glutathione <=> (5-L-Glutamyl)-L-amino acid. Glutathione + L-Amino acid <=> Cys-Gly + (5-L-Glutamyl)-L-amino acid (R01262, EC 2.3.2.2). Catalysed by gamma-glutamyltranspeptidase / glutathione hydrolase: BLX90_17165, BLX90_22015.
- Glutathione <=> R-S-Glutathione. RX + Glutathione <=> Halide + R-S-Glutathione (R03522, EC 2.5.1.18). Catalysed by glutathione S-transferase: BLX90_02455, BLX90_02460, BLX90_03915, BLX90_05100, BLX90_05475, BLX90_07170, BLX90_13010, BLX90_15905, BLX90_23345, BLX90_23755, BLX90_24900.
- R-S-Glutathione <=> R-S-Cysteinylglycine. R-S-Glutathione + H2O <=> R-S-Cysteinylglycine + L-Glutamate (R03916, EC 2.3.2.2). Catalysed by gamma-glutamyltranspeptidase / glutathione hydrolase: BLX90_17165, BLX90_22015.
- R-S-Cysteinylglycine <=> S-Substituted L-cysteine. R-S-Cysteinylglycine + H2O <=> S-Substituted L-cysteine + Glycine (R04951, EC 3.4.11.1, 3.4.11.2). Catalysed by leucyl aminopeptidase: BLX90_03805, BLX90_12630; aminopeptidase N: BLX90_03215.
- Glutathione disulfide <=> Glutathione. 2 Glutathione + NADP+ <=> Glutathione disulfide + NADPH + H+ (R00115, EC 1.8.1.7). Catalysed by glutathione reductase (NADPH): BLX90_05940.
- Glutathione <=> 5-Oxoproline + Cys-Gly. Glutathione <=> Cys-Gly + 5-Oxoproline (R11861, EC 4.3.2.7). Catalysed by glutathione-specific gamma-glutamylcyclotransferase: BLX90_16255, BLX90_23780.
- Glutathione disulfide <=> Glutathione. 2 Glutathione + ROOH <=> Glutathione disulfide + H2O + ROH (R12578, EC 1.11.1.27). Catalysed by glutaredoxin/glutathione-dependent peroxiredoxin: BLX90_02170.
- L-Fucose <=> L-Fucono-1,5-lactone. L-Fucose + NAD+ <=> L-Fucono-1,5-lactone + NADH + H+ (R08926, EC 1.1.1.122). Catalysed by D-threo-aldose 1-dehydrogenase: BLX90_11545.
- L-Fucono-1,5-lactone <=> L-Fuconate. L-Fucono-1,5-lactone + H2O <=> L-Fuconate (R10689, EC 3.1.1.120). Catalysed by L-fucono-1,5-lactonase: BLX90_11540.

Name of this pathway: Metabolic pathways - Rhizobium sp. Y9
KEGG pathway rhiy01100
